# Biosynthesis of amino acids - Deinococcus gobiensis
KEGG pathway dgo01230
Organism: Deinococcus gobiensis (Prokaryotes > Bacteria > Deinococcota > Deinococcus)
The steps and any description are KEGG's general ones. This genome's genes are matched to them by orthology.
Class: Pathway map

[Valine/isoleucine biosynthesis, pyruvate => valine / 2-oxobutanoate => isoleucine (module M00019, complete in this genome)]
Step 1: Pyruvate => (S)-2-Acetolactate. (S)-2-Acetolactate + CO2 <=> 2 Pyruvate (R00226, EC 2.2.1.6). Catalysed by acetolactate synthase I/II/III large subunit: DGo_CA1927; acetolactate synthase I/III small subunit: ilvN (DGo_CA1928).
Step 2: (S)-2-Acetolactate <=> 3-Hydroxy-3-methyl-2-oxobutanoic acid (R05071, EC 1.1.1.86). Catalysed by ketol-acid reductoisomerase: DGo_CA1929.
Step 3: 3-Hydroxy-3-methyl-2-oxobutanoic acid => (R)-2,3-Dihydroxy-3-methylbutanoate. (R)-2,3-Dihydroxy-3-methylbutanoate + NADP+ <=> 3-Hydroxy-3-methyl-2-oxobutanoic acid + NADPH + H+ (R04440, EC 1.1.1.86). Catalysed by ketol-acid reductoisomerase: DGo_CA1929.
* Alternative to steps 2-3: (S)-2-Acetolactate => (R)-2,3-Dihydroxy-3-methylbutanoate. (R)-2,3-Dihydroxy-3-methylbutanoate + NADP+ <=> (S)-2-Acetolactate + NADPH + H+ (R04439, EC 1.1.1.86). Catalysed by ketol-acid reductoisomerase: DGo_CA1929.
Step 4: (R)-2,3-Dihydroxy-3-methylbutanoate => 3-Methyl-2-oxobutanoic acid. (R)-2,3-Dihydroxy-3-methylbutanoate <=> 3-Methyl-2-oxobutanoic acid + H2O (R04441, EC 4.2.1.9). Catalysed by dihydroxy-acid dehydratase: ilvD (DGo_CA0595), ilvD (DGo_CA1492).
Step 5: 3-Methyl-2-oxobutanoic acid <=> L-Valine. L-Valine + 2-Oxoglutarate <=> 3-Methyl-2-oxobutanoic acid + L-Glutamate (R01214, EC 2.6.1.42). Catalysed by branched-chain amino acid aminotransferase: ilvE (DGo_CA1442).
Step 6: New starting compound: 2-Oxobutanoate => (S)-2-Aceto-2-hydroxybutanoate. Pyruvate + 2-Oxobutanoate <=> (S)-2-Aceto-2-hydroxybutanoate + CO2 (R08648, EC 2.2.1.6). Catalysed by acetolactate synthase I/II/III large subunit: DGo_CA1927; acetolactate synthase I/III small subunit: ilvN.
Step 7: (S)-2-Aceto-2-hydroxybutanoate <=> (R)-3-Hydroxy-3-methyl-2-oxopentanoate (R05069, EC 1.1.1.86). Catalysed by ketol-acid reductoisomerase: DGo_CA1929.
Step 8: (R)-3-Hydroxy-3-methyl-2-oxopentanoate => (R)-2,3-Dihydroxy-3-methylpentanoate. (R)-2,3-Dihydroxy-3-methylpentanoate + NADP+ <=> (R)-3-Hydroxy-3-methyl-2-oxopentanoate + NADPH + H+ (R05068, EC 1.1.1.86). Catalysed by ketol-acid reductoisomerase: DGo_CA1929.
Step 9: (R)-2,3-Dihydroxy-3-methylpentanoate => (S)-3-Methyl-2-oxopentanoic acid. (R)-2,3-Dihydroxy-3-methylpentanoate <=> (S)-3-Methyl-2-oxopentanoic acid + H2O (R05070, EC 4.2.1.9). Catalysed by dihydroxy-acid dehydratase: ilvD.
Step 10: (S)-3-Methyl-2-oxopentanoic acid <=> L-Isoleucine. L-Isoleucine + 2-Oxoglutarate <=> (S)-3-Methyl-2-oxopentanoic acid + L-Glutamate (R02199, EC 2.6.1.42). Catalysed by branched-chain amino acid aminotransferase: ilvE.

[Histidine biosynthesis, PRPP => histidine (module M00026, complete in this genome)]
Step 1: 5-Phospho-alpha-D-ribose 1-diphosphate => 1-(5-Phospho-D-ribosyl)-ATP. 1-(5-Phospho-D-ribosyl)-ATP + Diphosphate <=> ATP + 5-Phospho-alpha-D-ribose 1-diphosphate (R01071, EC 2.4.2.17). Catalysed by ATP phosphoribosyltransferase: DGo_CA1627; ATP phosphoribosyltransferase regulatory subunit: hisZ (DGo_CA1626).
Step 2: 1-(5-Phospho-D-ribosyl)-ATP => Phosphoribosyl-AMP. 1-(5-Phospho-D-ribosyl)-ATP + H2O <=> Phosphoribosyl-AMP + Diphosphate (R04035, EC 3.6.1.31). Catalysed by phosphoribosyl-AMP cyclohydrolase / phosphoribosyl-ATP pyrophosphohydrolase: DGo_CA1120.
Step 3: Phosphoribosyl-AMP => 5-(5-Phospho-D-ribosylaminoformimino)-1-(5-phosphoribosyl)-imidazole-4-carboxamide. Phosphoribosyl-AMP + H2O <=> 5-(5-Phospho-D-ribosylaminoformimino)-1-(5-phosphoribosyl)-imidazole-4-carboxamide (R04037, EC 3.5.4.19). Catalysed by phosphoribosyl-AMP cyclohydrolase / phosphoribosyl-ATP pyrophosphohydrolase: DGo_CA1120.
Step 4: 5-(5-Phospho-D-ribosylaminoformimino)-1-(5-phosphoribosyl)-imidazole-4-carboxamide <=> N-(5'-Phospho-D-1'-ribulosylformimino)-5-amino-1-(5''-phospho-D-ribosyl)-4-imidazolecarboxamide (R04640, EC 5.3.1.16). Catalysed by phosphoribosyl isomerase A: hisA (DGo_CA2496).
Step 5: N-(5'-Phospho-D-1'-ribulosylformimino)-5-amino-1-(5''-phospho-D-ribosyl)-4-imidazolecarboxamide => D-erythro-1-(Imidazol-4-yl)glycerol 3-phosphate. N-(5'-Phospho-D-1'-ribulosylformimino)-5-amino-1-(5''-phospho-D-ribosyl)-4-imidazolecarboxamide + L-Glutamine <=> D-erythro-1-(Imidazol-4-yl)glycerol 3-phosphate + 1-(5'-Phosphoribosyl)-5-amino-4-imidazolecarboxamide + L-Glutamate (R04558, EC 4.3.2.10). Catalysed by imidazole glycerol-phosphate synthase subunit HisF: hisF (DGo_CA1121); imidazole glycerol-phosphate synthase subunit HisH: hisH (DGo_CA2043).
Step 6: D-erythro-1-(Imidazol-4-yl)glycerol 3-phosphate => 3-(Imidazol-4-yl)-2-oxopropyl phosphate. D-erythro-1-(Imidazol-4-yl)glycerol 3-phosphate <=> 3-(Imidazol-4-yl)-2-oxopropyl phosphate + H2O (R03457, EC 4.2.1.19). Catalysed by imidazoleglycerol-phosphate dehydratase: DGo_CA2045.
Step 7: 3-(Imidazol-4-yl)-2-oxopropyl phosphate => L-Histidinol phosphate. L-Histidinol phosphate + 2-Oxoglutarate <=> 3-(Imidazol-4-yl)-2-oxopropyl phosphate + L-Glutamate (R03243, EC 2.6.1.9). Catalysed by histidinol-phosphate aminotransferase: DGo_CA2952.
Step 8: L-Histidinol phosphate => L-Histidinol. L-Histidinol phosphate + H2O <=> L-Histidinol + Orthophosphate (R03013, EC 3.1.3.15). Catalysed by histidinol-phosphatase (PHP family): his (DGo_CA0275).
Step 9: L-Histidinol => L-Histidinal. L-Histidinol + NAD+ <=> L-Histidinal + NADH + H+ (R03012, EC 1.1.1.23). Catalysed by histidinol dehydrogenase: hisD (DGo_CA0939).
Step 10: L-Histidinal => L-Histidine. L-Histidinal + H2O + NAD+ <=> L-Histidine + NADH + H+ (R01163, EC 1.1.1.23). Catalysed by histidinol dehydrogenase: hisD.

[Shikimate pathway, phosphoenolpyruvate + erythrose-4P => chorismate (module M00022, complete in this genome)]
Step 1: Phosphoenolpyruvate + D-Erythrose 4-phosphate => 2-Dehydro-3-deoxy-D-arabino-heptonate 7-phosphate. Phosphoenolpyruvate + D-Erythrose 4-phosphate + H2O <=> 2-Dehydro-3-deoxy-D-arabino-heptonate 7-phosphate + Orthophosphate (R01826, EC 2.5.1.54). Catalysed by 3-deoxy-7-phosphoheptulonate synthase: DGo_CA0534; 3-deoxy-7-phosphoheptulonate synthase: aroA1 (DGo_CA1029).
Step 2: 2-Dehydro-3-deoxy-D-arabino-heptonate 7-phosphate => 3-Dehydroquinate. 2-Dehydro-3-deoxy-D-arabino-heptonate 7-phosphate <=> 3-Dehydroquinate + Orthophosphate (R03083, EC 4.2.3.4). Catalysed by 3-dehydroquinate synthase: aroB (DGo_CA2247).
Step 3: 3-Dehydroquinate => 3-Dehydroshikimate. 3-Dehydroquinate <=> 3-Dehydroshikimate + H2O (R03084, EC 4.2.1.10). Catalysed by 3-dehydroquinate dehydratase II: DGo_CA2246.
Step 4: 3-Dehydroshikimate => Shikimate. Shikimate + NADP+ <=> 3-Dehydroshikimate + NADPH + H+ (R02413, EC 1.1.1.25). Catalysed by shikimate dehydrogenase: aroE (DGo_CA0413).
Step 5: Shikimate => Shikimate 3-phosphate. ATP + Shikimate <=> ADP + Shikimate 3-phosphate (R02412, EC 2.7.1.71). Catalysed by shikimate kinase: DGo_CA2248.
Step 6: Shikimate 3-phosphate => 5-O-(1-Carboxyvinyl)-3-phosphoshikimate. Phosphoenolpyruvate + Shikimate 3-phosphate <=> Orthophosphate + 5-O-(1-Carboxyvinyl)-3-phosphoshikimate (R03460, EC 2.5.1.19). Catalysed by 3-phosphoshikimate 1-carboxyvinyltransferase: aroA2 (DGo_CA1729).
Step 7: 5-O-(1-Carboxyvinyl)-3-phosphoshikimate => Chorismate. 5-O-(1-Carboxyvinyl)-3-phosphoshikimate <=> Chorismate + Orthophosphate (R01714, EC 4.2.3.5). Catalysed by chorismate synthase: aroC (DGo_CA2249).

[Tryptophan biosynthesis, chorismate => tryptophan (module M00023, complete in this genome)]
Step 1: Chorismate => Anthranilate. Chorismate + Ammonia <=> Anthranilate + Pyruvate + H2O (R00985, EC 4.1.3.27). Catalysed by anthranilate synthase component I: DGo_CA1446; anthranilate synthase component II: trpG (DGo_CA1447). Alternatively: Chorismate + L-Glutamine <=> Anthranilate + Pyruvate + L-Glutamate (R00986, EC 4.1.3.27). Catalysed by anthranilate synthase component I: DGo_CA1446; anthranilate synthase component II: trpG.
Step 2: Anthranilate => N-(5-Phospho-D-ribosyl)anthranilate. N-(5-Phospho-D-ribosyl)anthranilate + Diphosphate <=> Anthranilate + 5-Phospho-alpha-D-ribose 1-diphosphate (R01073, EC 2.4.2.18). Catalysed by anthranilate phosphoribosyltransferase: DGo_CA1448.
Step 3: N-(5-Phospho-D-ribosyl)anthranilate <=> 1-(2-Carboxyphenylamino)-1-deoxy-D-ribulose 5-phosphate (R03509, EC 5.3.1.24). Catalysed by phosphoribosylanthranilate isomerase: DGo_CA0038; phosphoribosyl isomerase A: hisA.
Step 4: 1-(2-Carboxyphenylamino)-1-deoxy-D-ribulose 5-phosphate => Indoleglycerol phosphate. 1-(2-Carboxyphenylamino)-1-deoxy-D-ribulose 5-phosphate <=> Indoleglycerol phosphate + CO2 + H2O (R03508, EC 4.1.1.48). Catalysed by indole-3-glycerol phosphate synthase: trpC (DGo_CA1822).
Step 5: Indoleglycerol phosphate => L-Tryptophan. L-Serine + Indoleglycerol phosphate <=> L-Tryptophan + D-Glyceraldehyde 3-phosphate + H2O (R02722, EC 4.2.1.20). Catalysed by tryptophan synthase alpha chain: trpA (DGo_CA1073); tryptophan synthase beta chain: trpB (DGo_CA1072).

[Glycolysis, core module involving three-carbon compounds (module M00002, complete in this genome)]
Step 1: Glycerone phosphate <=> D-Glyceraldehyde 3-phosphate. D-Glyceraldehyde 3-phosphate <=> Glycerone phosphate (R01015, EC 5.3.1.1). Catalysed by triosephosphate isomerase (TIM): tpiA (DGo_CA1559).
Step 2: D-Glyceraldehyde 3-phosphate <=> 3-Phospho-D-glyceroyl phosphate. D-Glyceraldehyde 3-phosphate + Orthophosphate + NAD+ <=> 3-Phospho-D-glyceroyl phosphate + NADH + H+ (R01061, EC 1.2.1.12). Catalysed by glyceraldehyde 3-phosphate dehydrogenase (phosphorylating): gap (DGo_CA1561).
Step 3: 3-Phospho-D-glyceroyl phosphate <=> 3-Phospho-D-glycerate. ATP + 3-Phospho-D-glycerate <=> ADP + 3-Phospho-D-glyceroyl phosphate (R01512, EC 2.7.2.3). Catalysed by phosphoglycerate kinase: pgk (DGo_CA1560).
Step 4: 3-Phospho-D-glycerate <=> 2-Phospho-D-glycerate. 2-Phospho-D-glycerate <=> 3-Phospho-D-glycerate (R01518, EC 5.4.2.11, 5.4.2.12). Catalysed by 2,3-bisphosphoglycerate-dependent phosphoglycerate mutase: gpm (DGo_CA1071); 2,3-bisphosphoglycerate-independent phosphoglycerate mutase: bcpC (DGo_CA0246).
Step 5: 2-Phospho-D-glycerate <=> Phosphoenolpyruvate. 2-Phospho-D-glycerate <=> Phosphoenolpyruvate + H2O (R00658, EC 4.2.1.11). Catalysed by enolase 1/2/3: DGo_CA0003.
Step 6: Phosphoenolpyruvate => Pyruvate. ATP + Pyruvate <=> ADP + Phosphoenolpyruvate (R00200, EC 2.7.1.40). Catalysed by pyruvate kinase: pykF (DGo_CA0004).

[Threonine biosynthesis, aspartate => homoserine => threonine (module M00018, complete in this genome)]
Step 1: L-Aspartate => 4-Phospho-L-aspartate. ATP + L-Aspartate <=> ADP + 4-Phospho-L-aspartate (R00480, EC 2.7.2.4). Catalysed by aspartate kinase: lysC (DGo_CA1572).
Step 2: 4-Phospho-L-aspartate => L-Aspartate 4-semialdehyde. L-Aspartate 4-semialdehyde + Orthophosphate + NADP+ <=> 4-Phospho-L-aspartate + NADPH + H+ (R02291, EC 1.2.1.11). Catalysed by aspartate-semialdehyde dehydrogenase: DGo_CA0823.
Step 3: L-Aspartate 4-semialdehyde => L-Homoserine. L-Homoserine + NAD+ <=> L-Aspartate 4-semialdehyde + NADH + H+ (R01773, EC 1.1.1.3). Catalysed by homoserine dehydrogenase: DGo_CA1091. Alternatively: L-Homoserine + NADP+ <=> L-Aspartate 4-semialdehyde + NADPH + H+ (R01775, EC 1.1.1.3). Catalysed by homoserine dehydrogenase: DGo_CA1091.
Step 4: L-Homoserine => O-Phospho-L-homoserine. ATP + L-Homoserine <=> ADP + O-Phospho-L-homoserine (R01771, EC 2.7.1.39). Catalysed by homoserine kinase: DGo_CA2811.
Step 5: O-Phospho-L-homoserine => L-Threonine. O-Phospho-L-homoserine + H2O <=> L-Threonine + Orthophosphate (R01466, EC 4.2.3.1). Catalysed by threonine synthase: thrC (DGo_CA0034).

[Lysine biosynthesis, mediated by LysW, 2-aminoadipate => lysine (module M00031, complete in this genome)]
Step 1: L-2-Aminoadipate => LysW-gamma-L-alpha-aminoadipate. L-2-Aminoadipate + alpha-Aminoadipate carrier protein LysW + ATP <=> LysW-gamma-L-alpha-aminoadipate + ADP + Orthophosphate (R09775, EC 6.3.2.43). Catalysed by [lysine-biosynthesis-protein LysW]---L-2-aminoadipate ligase: DGo_CA1538.
Step 2: LysW-gamma-L-alpha-aminoadipate => LysW-gamma-L-alpha-aminoadipyl 6-phosphate. LysW-gamma-L-alpha-aminoadipate + ATP <=> LysW-gamma-L-alpha-aminoadipyl 6-phosphate + ADP (R09776, EC 2.7.2.17). Catalysed by [amino group carrier protein]-L-2-aminoadipate/L-glutamate 6-kinase: DGo_CA1379.
Step 3: LysW-gamma-L-alpha-aminoadipyl 6-phosphate => LysW-gamma-L-alpha-aminoadipate 6-semialdehyde. LysW-gamma-L-alpha-aminoadipyl 6-phosphate + NADPH + H+ <=> LysW-gamma-L-alpha-aminoadipate 6-semialdehyde + NADP+ + Orthophosphate (R09777, EC 1.2.1.103). Catalysed by [amino group carrier protein]-6-phospho-L-2-aminoadipate/5-phospho-L-glutamate reductase: argC (DGo_CA1602).
Step 4: LysW-gamma-L-alpha-aminoadipate 6-semialdehyde => LysW-gamma-L-lysine. LysW-gamma-L-alpha-aminoadipate 6-semialdehyde + L-Glutamate <=> LysW-gamma-L-lysine + 2-Oxoglutarate (R09778, EC 2.6.1.118). Catalysed by [amino-group carrier protein]-gamma-(L-lysyl/L-ornithyl)-L-glutamate aminotransferase: DGo_CA1721.
Step 5: LysW-gamma-L-lysine => L-Lysine. LysW-gamma-L-lysine + H2O <=> L-Lysine + alpha-Aminoadipate carrier protein LysW (R09779, EC 3.5.1.130). Catalysed by [amino group carrier protein]-lysine/ornithine hydrolase: DGo_CA0925.

[Lysine biosynthesis, 2-oxoglutarate => 2-oxoadipate (module M00433, complete in this genome)]
Step 1: 2-Oxoglutarate + Acetyl-CoA => (R)-2-Hydroxybutane-1,2,4-tricarboxylate. Acetyl-CoA + H2O + 2-Oxoglutarate <=> (R)-2-Hydroxybutane-1,2,4-tricarboxylate + CoA (R00271, EC 2.3.3.14). Catalysed by homocitrate synthase: DGo_CA1416.
Step 2: (R)-2-Hydroxybutane-1,2,4-tricarboxylate => (Z)-But-1-ene-1,2,4-tricarboxylate. (R)-2-Hydroxybutane-1,2,4-tricarboxylate <=> (Z)-But-1-ene-1,2,4-tricarboxylate + H2O (R03444, EC 4.2.1.114). Catalysed by methanogen homoaconitase large subunit: DGo_CA1306; methanogen homoaconitase small subunit: DGo_CA1308.
Step 3: (Z)-But-1-ene-1,2,4-tricarboxylate => Homoisocitrate. Homoisocitrate <=> (Z)-But-1-ene-1,2,4-tricarboxylate + H2O (R04371, EC 4.2.1.114). Catalysed by methanogen homoaconitase large subunit: DGo_CA1306; methanogen homoaconitase small subunit: DGo_CA1308.
* Alternative to steps 2-3: (R)-2-Hydroxybutane-1,2,4-tricarboxylate <=> Homoisocitrate (R09720, EC 4.2.1.114). Catalysed by methanogen homoaconitase large subunit: DGo_CA1306; methanogen homoaconitase small subunit: DGo_CA1308.
Step 4: Homoisocitrate => 2-Oxoadipate. Homoisocitrate + NAD+ <=> 2-Oxoadipate + CO2 + NADH + H+ (R01934, EC 1.1.1.87). Catalysed by homoisocitrate dehydrogenase: DGo_CA1124.

[Pentose phosphate pathway, non-oxidative phase, fructose-6P => ribose-5P (module M00007, complete in this genome)]
Step 1: D-Fructose 6-phosphate + D-Glyceraldehyde 3-phosphate <=> D-Erythrose 4-phosphate + D-Xylulose 5-phosphate (R01067, EC 2.2.1.1). Catalysed by transketolase: tkt (DGo_CA2943), tktB (DGo_PA0355), tktA (DGo_PA0356).
Step 2: D-Erythrose 4-phosphate + D-Fructose 6-phosphate <=> Sedoheptulose 7-phosphate + D-Glyceraldehyde 3-phosphate. Sedoheptulose 7-phosphate + D-Glyceraldehyde 3-phosphate <=> D-Erythrose 4-phosphate + D-Fructose 6-phosphate (R08575, EC 2.2.1.2). Catalysed by transaldolase: DGo_CA1565.
Step 3: Sedoheptulose 7-phosphate + D-Glyceraldehyde 3-phosphate <=> D-Ribose 5-phosphate + D-Xylulose 5-phosphate (R01641, EC 2.2.1.1). Catalysed by transketolase: tkt, tktB, tktA.
Step 4: D-Xylulose 5-phosphate <=> D-Ribulose 5-phosphate. D-Ribulose 5-phosphate <=> D-Xylulose 5-phosphate (R01529, EC 5.1.3.1). Catalysed by ribulose-phosphate 3-epimerase: DGo_CA1667.
Step 5: D-Ribulose 5-phosphate <=> D-Ribose 5-phosphate. D-Ribose 5-phosphate <=> D-Ribulose 5-phosphate (R01056, EC 5.3.1.6). Catalysed by ribose 5-phosphate isomerase A: rpiA (DGo_CA1365).

[Citrate cycle, first carbon oxidation, oxaloacetate => 2-oxoglutarate (module M00010, complete in this genome)]
Step 1: Oxaloacetate + Acetyl-CoA => Citrate. Citrate + CoA <=> Acetyl-CoA + H2O + Oxaloacetate (R00351, EC 2.3.3.5). Catalysed by 2-methylcitrate synthase: DGo_CA2264.
Step 2: Citrate => Isocitrate. Citrate <=> cis-Aconitate + H2O (R01325, EC 4.2.1.3). Catalysed by aconitate hydratase A / 2-methylisocitrate dehydratase: DGo_CA1815. Then: Isocitrate <=> cis-Aconitate + H2O (R01900, EC 4.2.1.3). Catalysed by aconitate hydratase A / 2-methylisocitrate dehydratase: DGo_CA1815. Alternatively: Citrate <=> Isocitrate (R01324, EC 4.2.1.3). Catalysed by aconitate hydratase A / 2-methylisocitrate dehydratase: DGo_CA1815.
Step 3: Isocitrate => 2-Oxoglutarate. Isocitrate + NADP+ <=> Oxalosuccinate + NADPH + H+ (R01899, EC 1.1.1.42). Catalysed by isocitrate dehydrogenase: icd (DGo_CA1691). Then: Oxalosuccinate <=> 2-Oxoglutarate + CO2 (R00268, EC 1.1.1.42). Catalysed by isocitrate dehydrogenase: icd. Alternatively: Isocitrate + NADP+ <=> 2-Oxoglutarate + CO2 + NADPH + H+ (R00267, EC 1.1.1.42). Catalysed by isocitrate dehydrogenase: icd.

[Proline biosynthesis, glutamate => proline (module M00015, complete in this genome)]
Step 1: L-Glutamate => L-Glutamyl 5-phosphate. ATP + L-Glutamate <=> ADP + L-Glutamyl 5-phosphate (R00239, EC 2.7.2.11). Catalysed by glutamate 5-kinase: DGo_CA1770.
Step 2: L-Glutamyl 5-phosphate => L-Glutamate 5-semialdehyde. L-Glutamate 5-semialdehyde + Orthophosphate + NADP+ <=> L-Glutamyl 5-phosphate + NADPH + H+ (R03313, EC 1.2.1.41). Catalysed by glutamate-5-semialdehyde dehydrogenase: DGo_CA1769.
Step 3: L-Glutamate 5-semialdehyde => (S)-1-Pyrroline-5-carboxylate. L-Glutamate 5-semialdehyde <=> (S)-1-Pyrroline-5-carboxylate + H2O (R03314). Non-enzymatic.
Step 4: (S)-1-Pyrroline-5-carboxylate => L-Proline. L-Proline + NADP+ <=> (S)-1-Pyrroline-5-carboxylate + NADPH + H+ (R01251, EC 1.5.1.2). Catalysed by pyrroline-5-carboxylate reductase: DGo_CA1863.

[Arginine biosynthesis, ornithine => arginine (module M00844, complete in this genome)]
Step 1: Carbamoyl phosphate + L-Ornithine => L-Citrulline. Carbamoyl phosphate + L-Ornithine <=> Orthophosphate + L-Citrulline (R01398, EC 2.1.3.3). Catalysed by ornithine carbamoyltransferase: DGo_CA0278.
Step 2: L-Citrulline + L-Aspartate => N-(L-Arginino)succinate. ATP + L-Citrulline + L-Aspartate <=> AMP + Diphosphate + N-(L-Arginino)succinate (R01954, EC 6.3.4.5). Catalysed by argininosuccinate synthase: DGo_CA0387.
Step 3: N-(L-Arginino)succinate => L-Arginine + Fumarate. N-(L-Arginino)succinate <=> Fumarate + L-Arginine (R01086, EC 4.3.2.1). Catalysed by argininosuccinate lyase: DGo_CA0392.

[Methionine biosynthesis, aspartate => homoserine => methionine (module M00017, partly present)]
Step 1: L-Aspartate => 4-Phospho-L-aspartate. Reaction R00480 (lysC), as in step 1 of module M00018.
Step 2: 4-Phospho-L-aspartate => L-Aspartate 4-semialdehyde. Reaction R02291 (DGo_CA0823), as in step 2 of module M00018.
Step 3: L-Aspartate 4-semialdehyde => L-Homoserine. Reaction R01773 (DGo_CA1091), as in step 3 of module M00018. Alternatively: Reaction R01775 (DGo_CA1091), as in step 3 of module M00018.
Step 4: L-Homoserine => O-Succinyl-L-homoserine. Succinyl-CoA + L-Homoserine <=> CoA + O-Succinyl-L-homoserine (R01777, EC 2.3.1.46). Catalysed by homoserine O-acetyltransferase/O-succinyltransferase: DGo_CA2300.
Step 5: O-Succinyl-L-homoserine => L-Cystathionine. Reaction R03260. No gene is listed for this step.
Step 6: From the product of step 3: L-Homoserine => O-Phospho-L-homoserine. Reaction R01771 (DGo_CA2811), as in step 4 of module M00018.
Step 7: O-Phospho-L-homoserine => L-Cystathionine. Reaction R13363. No gene is listed for this step.
Step 8: L-Cystathionine => L-Homocysteine. L-Cystathionine + H2O <=> L-Homocysteine + Ammonia + Pyruvate (R01286, EC 4.4.1.13). Catalysed by cysteine-S-conjugate beta-lyase: DGo_CA1621.
Step 9: L-Homocysteine => L-Methionine. 5-Methyltetrahydrofolate + L-Homocysteine <=> Tetrahydrofolate + L-Methionine (R00946, EC 2.1.1.13). Catalysed by 5-methyltetrahydrofolate--homocysteine methyltransferase: metH (DGo_CA2126).

[Ornithine biosynthesis, glutamate => ornithine (module M00028, partly present)]
Step 1: L-Glutamate => N-Acetyl-L-glutamate. Acetyl-CoA + L-Glutamate <=> CoA + N-Acetyl-L-glutamate (R00259, EC 2.3.1.1). Catalysed by amino-acid N-acetyltransferase: DGo_CA0396, DGo_PB0048; glutamate N-acetyltransferase / amino-acid N-acetyltransferase: argJ (DGo_CA1334).
Step 2: N-Acetyl-L-glutamate => N-Acetyl-L-glutamate 5-phosphate. ATP + N-Acetyl-L-glutamate <=> ADP + N-Acetyl-L-glutamate 5-phosphate (R02649, EC 2.7.2.8). Catalysed by acetylglutamate kinase: argB (DGo_CA0143).
Step 3: N-Acetyl-L-glutamate 5-phosphate => N-Acetyl-L-glutamate 5-semialdehyde. N-Acetyl-L-glutamate 5-semialdehyde + Orthophosphate + NADP+ <=> N-Acetyl-L-glutamate 5-phosphate + NADPH + H+ (R03443, EC 1.2.1.38). Catalysed by N-acetyl-gamma-glutamyl-phosphate reductase: clpP (DGo_CA0282).
Step 4: N-Acetyl-L-glutamate 5-semialdehyde => N-Acetylornithine. Reaction R02283. No gene is listed for this step.
Step 5: N-Acetylornithine => L-Ornithine. N-Acetylornithine + L-Glutamate <=> L-Ornithine + N-Acetyl-L-glutamate (R02282, EC 2.3.1.35). Catalysed by glutamate N-acetyltransferase / amino-acid N-acetyltransferase: argJ.

[Ornithine biosynthesis, mediated by LysW, glutamate => ornithine (module M00763, partly present)]
Step 1: L-Glutamate => LysW-L-glutamate. Reaction R10929. No gene is listed for this step.
Step 2: LysW-L-glutamate => LysW-L-glutamyl 5-phosphate. LysW-L-glutamate + ATP <=> LysW-L-glutamyl 5-phosphate + ADP (R10930, EC 2.7.2.19). Catalysed by [amino group carrier protein]-L-2-aminoadipate/L-glutamate 6-kinase: DGo_CA1379.
Step 3: LysW-L-glutamyl 5-phosphate => LysW-L-glutamate 5-semialdehyde. LysW-L-glutamyl 5-phosphate + NADPH + H+ <=> LysW-L-glutamate 5-semialdehyde + NADP+ + Orthophosphate (R10931, EC 1.2.1.106). Catalysed by [amino group carrier protein]-6-phospho-L-2-aminoadipate/5-phospho-L-glutamate reductase: argC.
Step 4: LysW-L-glutamate 5-semialdehyde => LysW-L-ornithine. LysW-L-glutamate 5-semialdehyde + L-Glutamate <=> LysW-L-ornithine + 2-Oxoglutarate (R10932, EC 2.6.1.-). Catalysed by [amino-group carrier protein]-gamma-(L-lysyl/L-ornithyl)-L-glutamate aminotransferase: DGo_CA1721.
Step 5: LysW-L-ornithine => L-Ornithine. LysW-L-ornithine + H2O <=> L-Ornithine + alpha-Aminoadipate carrier protein LysW (R10933, EC 3.5.1.132). Catalysed by [amino group carrier protein]-lysine/ornithine hydrolase: DGo_CA0925.

[Phenylalanine biosynthesis, chorismate => phenylpyruvate => phenylalanine (module M00024, partly present)]
Step 1: Chorismate <=> Prephenate (R01715, EC 5.4.99.5). Catalysed by chorismate mutase: DGo_PC0148.
Step 2: Prephenate => Phenylpyruvate. Prephenate <=> Phenylpyruvate + H2O + CO2 (R01373, EC 4.2.1.51). Catalysed by prephenate dehydratase: pheA (DGo_CA2120), pheA (DGo_PA0142).
Step 3: Phenylpyruvate => L-Phenylalanine. L-Phenylalanine + 2-Oxoglutarate <=> Phenylpyruvate + L-Glutamate (R00694, EC 2.6.1.1, 2.6.1.9). Catalysed by aspartate aminotransferase: DGo_CA0840; histidinol-phosphate aminotransferase: DGo_CA2952.

[Tyrosine biosynthesis, chorismate => HPP => tyrosine (module M00025, partly present)]
Step 1: Chorismate => Prephenate. Reaction R01715 (DGo_PC0148), as in step 1 of module M00024.
Step 2: Prephenate => 3-(4-Hydroxyphenyl)pyruvate. Prephenate + NAD+ <=> 3-(4-Hydroxyphenyl)pyruvate + CO2 + NADH + H+ (R01728, EC 1.3.1.12). Catalysed by prephenate dehydrogenase: tyrA (DGo_CA1543).
Step 3: 3-(4-Hydroxyphenyl)pyruvate => L-Tyrosine. L-Tyrosine + 2-Oxoglutarate <=> 3-(4-Hydroxyphenyl)pyruvate + L-Glutamate (R00734, EC 2.6.1.1, 2.6.1.9). Catalysed by aspartate aminotransferase: DGo_CA0840; histidinol-phosphate aminotransferase: DGo_CA2952.

[Isoleucine biosynthesis, pyruvate => 2-oxobutanoate (module M00535, partly present)]
Step 1: Pyruvate => (R)-2-Methylmalate. Reaction R07399. No gene is listed for this step.
Step 2: (R)-2-Methylmalate => 2-Methylmaleate. (R)-2-Methylmalate <=> 2-Methylmaleate + H2O (R03896, EC 4.2.1.35). Catalysed by 3-isopropylmalate/(R)-2-methylmalate dehydratase large subunit: leuC (DGo_CA1077); 3-isopropylmalate/(R)-2-methylmalate dehydratase small subunit: leuD (DGo_CA1080).
Step 3: 2-Methylmaleate => D-erythro-3-Methylmalate. 2-Methylmaleate + H2O <=> D-erythro-3-Methylmalate (R03898, EC 4.2.1.35). Catalysed by 3-isopropylmalate/(R)-2-methylmalate dehydratase large subunit: leuC; 3-isopropylmalate/(R)-2-methylmalate dehydratase small subunit: leuD.
Step 4: D-erythro-3-Methylmalate => 2-Oxobutanoate. 2-Oxobutanoate + CO2 + NADH + H+ <=> D-erythro-3-Methylmalate + NAD+ (R00994, EC 1.1.1.85). Catalysed by 3-isopropylmalate dehydrogenase: DGo_CA1081.

[Cysteine biosynthesis, methionine => cysteine (module M00609, partly present)]
Step 1: L-Methionine => S-Adenosyl-L-methionine. Orthophosphate + Diphosphate + S-Adenosyl-L-methionine <=> ATP + L-Methionine + H2O (R00177, EC 2.5.1.6). Catalysed by S-adenosylmethionine synthetase: DGo_CA0953.
Step 2: S-Adenosyl-L-methionine => S-Adenosyl-L-homocysteine. Reaction R10404. No gene is listed for this step.
Step 3: S-Adenosyl-L-homocysteine => S-Ribosyl-L-homocysteine. S-Adenosyl-L-homocysteine + H2O <=> S-Ribosyl-L-homocysteine + Adenine (R00194, EC 3.2.2.9). Catalysed by adenosylhomocysteine nucleosidase: mtn (DGo_CA1620).
Step 4: S-Ribosyl-L-homocysteine => L-Homocysteine. S-Ribosyl-L-homocysteine <=> (S)-4,5-Dihydroxypentane-2,3-dione + L-Homocysteine (R01291, EC 4.4.1.21). Catalysed by S-ribosylhomocysteine lyase: luxS (DGo_CA2807).
Step 5: L-Homocysteine => L-Cystathionine. Reaction R10305. No gene is listed for this step.
Step 6: L-Cystathionine => L-Cysteine. Reaction R01001. No gene is listed for this step.

[Formaldehyde assimilation, ribulose monophosphate pathway (module M00345, partly present)]
Step 1: D-Ribulose 5-phosphate + Formaldehyde <=> D-arabino-Hex-3-ulose 6-phosphate. Reaction R05338. No gene is listed for this step.
Step 2: D-arabino-Hex-3-ulose 6-phosphate <=> D-Fructose 6-phosphate. Reaction R05339. No gene is listed for this step.
Step 3: D-Fructose 6-phosphate <=> D-Fructose 1,6-bisphosphate. ATP + D-Fructose 6-phosphate <=> ADP + D-Fructose 1,6-bisphosphate (R00756, EC 2.7.1.11). Catalysed by 6-phosphofructokinase 1: pfkA (DGo_CA0828).
Step 4: D-Fructose 1,6-bisphosphate <=> D-Glyceraldehyde 3-phosphate. D-Fructose 1,6-bisphosphate <=> Glycerone phosphate + D-Glyceraldehyde 3-phosphate (R01068, EC 4.1.2.13). Catalysed by fructose-bisphosphate aldolase, class II: fba (DGo_CA0429).

[Further reactions]
* meso-2,6-Diaminoheptanedioate => L-Lysine. meso-2,6-Diaminoheptanedioate <=> L-Lysine + CO2 (R00451, EC 4.1.1.20). Catalysed by diaminopimelate decarboxylase: lysA (DGo_CA1313).
* N-Succinyl-2-L-amino-6-oxoheptanedioate => N-Succinyl-LL-2,6-diaminoheptanedioate. N-Succinyl-LL-2,6-diaminoheptanedioate + 2-Oxoglutarate <=> N-Succinyl-2-L-amino-6-oxoheptanedioate + L-Glutamate (R04475, EC 2.6.1.17). Catalysed by N-succinyldiaminopimelate aminotransferase: DGo_CA0385.
* L-Threonine => 2-Oxobutanoate. L-Threonine <=> 2-Oxobutanoate + Ammonia (R00996, EC 4.3.1.19). Catalysed by threonine dehydratase: DGo_CA2414.
* L-Arginine => L-Ornithine + Urea. L-Arginine + H2O <=> L-Ornithine + Urea (R00551, EC 3.5.3.1). Catalysed by arginase: DGo_CA0855.
* 3-Phospho-D-glycerate <=> 3-Phosphonooxypyruvate. 3-Phospho-D-glycerate + NAD+ <=> 3-Phosphonooxypyruvate + NADH + H+ (R01513, EC 1.1.1.95). Catalysed by D-3-phosphoglycerate dehydrogenase / 2-oxoglutarate reductase: DGo_CA2143.
* L-Arogenate => L-Phenylalanine. L-Arogenate <=> L-Phenylalanine + H2O + CO2 (R00691, EC 4.2.1.51). Catalysed by prephenate dehydratase: pheA.
* O-Acetyl-L-serine + Hydrogen sulfide => L-Cysteine. O-Acetyl-L-serine + Hydrogen sulfide <=> L-Cysteine + Acetate (R00897, EC 2.5.1.47). Catalysed by cysteine synthase: cysK (DGo_CA1295).
* D-Ribose 5-phosphate => 5-Phospho-alpha-D-ribose 1-diphosphate. ATP + D-Ribose 5-phosphate <=> AMP + 5-Phospho-alpha-D-ribose 1-diphosphate (R01049, EC 2.7.6.1). Catalysed by ribose-phosphate pyrophosphokinase: DGo_CA0463.
* 3-Methyl-2-oxobutanoic acid => alpha-Isopropylmalate. alpha-Isopropylmalate + CoA <=> Acetyl-CoA + 3-Methyl-2-oxobutanoic acid + H2O (R01213, EC 2.3.3.13). Catalysed by 2-isopropylmalate synthase: leuA (DGo_CA1931).
* alpha-Isopropylmalate => (2R,3S)-3-Isopropylmalate. (2R,3S)-3-Isopropylmalate <=> alpha-Isopropylmalate (R10170, EC 4.2.1.33). Catalysed by 3-isopropylmalate/(R)-2-methylmalate dehydratase large subunit: leuC; 3-isopropylmalate/(R)-2-methylmalate dehydratase small subunit: leuD.
* (2R,3S)-3-Isopropylmalate => 4-Methyl-2-oxopentanoate. (2R,3S)-3-Isopropylmalate + NAD+ <=> 4-Methyl-2-oxopentanoate + CO2 + NADH + H+ (R10052, EC 1.1.1.85). Catalysed by 3-isopropylmalate dehydrogenase: DGo_CA1081.
* L-Aspartate <=> Oxaloacetate. L-Aspartate + 2-Oxoglutarate <=> Oxaloacetate + L-Glutamate (R00355, EC 2.6.1.1). Catalysed by aspartate aminotransferase: DGo_CA0840.
* L-Glutamate => L-Glutamine. ATP + L-Glutamate + Ammonia <=> ADP + Orthophosphate + L-Glutamine (R00253, EC 6.3.1.2). Catalysed by glutamine synthetase: DGo_CA1035, DGo_CA1036.
* L-Glutamine => L-Glutamate. 2 L-Glutamate + NADP+ <=> L-Glutamine + 2-Oxoglutarate + NADPH + H+ (R00114, EC 1.4.1.13). Catalysed by glutamate synthase (NADPH) large chain: DGo_CA0189; glutamate synthase (NADPH) small chain: gltD (DGo_CA0190).
* L-Threonine <=> Glycine. L-Threonine <=> Glycine + Acetaldehyde (R00751, EC 4.1.2.48). Catalysed by threonine aldolase: DGo_CA1129.
* Glycine <=> L-Serine. 5,10-Methylenetetrahydrofolate + Glycine + H2O <=> Tetrahydrofolate + L-Serine (R00945, EC 2.1.2.1). Catalysed by glycine hydroxymethyltransferase: glyA (DGo_CA2693).
* L-Serine => Pyruvate. L-Serine <=> Pyruvate + Ammonia (R00220, EC 4.3.1.17, 4.3.1.19). Catalysed by L-serine dehydratase: sdhB (DGo_CA2371), DGo_CA2372; threonine dehydratase: DGo_CA2414.
* (S)-1-Pyrroline-5-carboxylate => L-Proline. L-Proline + NAD+ <=> (S)-1-Pyrroline-5-carboxylate + NADH + H+ (R01248, EC 1.5.1.2). Catalysed by pyrroline-5-carboxylate reductase: DGo_CA1863.
* O-Phospho-L-serine => L-Cysteine. O-Phospho-L-serine + Hydrogen sulfide <=> L-Cysteine + Orthophosphate (R07274, EC 2.5.1.47). Catalysed by cysteine synthase: cysK.
* L-Histidinol => L-Histidine. L-Histidinol + 2 NAD+ + H2O <=> L-Histidine + 2 NADH + 2 H+ (R01158, EC 1.1.1.23). Catalysed by histidinol dehydrogenase: hisD.
* L-Leucine <=> 4-Methyl-2-oxopentanoate. L-Leucine + 2-Oxoglutarate <=> 4-Methyl-2-oxopentanoate + L-Glutamate (R01090, EC 2.6.1.42). Catalysed by branched-chain amino acid aminotransferase: ilvE.

[Modules complete in this genome]
* Valine/isoleucine biosynthesis, pyruvate => valine / 2-oxobutanoate => isoleucine (M00019)
* Shikimate pathway, phosphoenolpyruvate + erythrose-4P => chorismate (M00022)
* Tryptophan biosynthesis, chorismate => tryptophan (M00023)
* Histidine biosynthesis, PRPP => histidine (M00026)
* Lysine biosynthesis, mediated by LysW, 2-aminoadipate => lysine (M00031)
* Citrate cycle, first carbon oxidation, oxaloacetate => 2-oxoglutarate (M00010)
* Glycolysis, core module involving three-carbon compounds (M00002)
* PRPP biosynthesis, ribose-5P => PRPP (M00005)
* Lysine biosynthesis, 2-oxoglutarate => 2-oxoadipate (M00433)
* Pentose phosphate pathway, non-oxidative phase, fructose-6P => ribose-5P (M00007)
* Proline biosynthesis, glutamate => proline (M00015)
* Threonine biosynthesis, aspartate => homoserine => threonine (M00018)
* Isoleucine biosynthesis, threonine => 2-oxobutanoate => isoleucine (M00570)
* Leucine biosynthesis, 2-oxoisovalerate => 2-oxoisocaproate (M00432)
* Arginine biosynthesis, ornithine => arginine (M00844)
